One subsystem of Photobacterium profundum SS9 SEED model (ModelSEED/ProjectNotebooks), a genome-scale metabolic model of Photobacterium profundum SS9: 20 reactions and 15 genes.

reaction | equation | compartment | EC | gene rule | PMID
2-Amino-4-hydroxy-6-(D-erythro-1,2,3-trihydroxypropyl)-7,8- | Dihydroneopterin <=> Glycolaldehyde + 6-hydroxymethyl dihydropterin | cytosol | 4.1.2.25 | peg.2663 | -
ATP:2-amino-4-hydroxy-6-hydroxymethyl-7,8-dihydropteridine | ATP + 6-hydroxymethyl dihydropterin <=> AMP + 2-Amino-4-hydroxy-6-hydroxymethyl-7-8-dihydropteridinediphosphate | cytosol | 2.7.6.3 | (peg.2664) or (peg.5390) | -
2-Amino-4-hydroxy-6-hydroxymethyl-7,8-dihydropteridine- | ABEE + 2-Amino-4-hydroxy-6-hydroxymethyl-7-8-dihydropteridinediphosphate => PPi + Dihydropteroate | cytosol | 2.5.1.15 | peg.2834 | -
2-Amino-4-hydroxy-6-hydroxymethyl-7,8-dihydropteridine:4- | ABEE + 6-hydroxymethyl dihydropterin <=> H2O + Dihydropteroate | cytosol | 2.5.1.15 | peg.2834 | -
7,8-dihydropteroate:L-glutamate ligase (ADP-forming) | ATP + L-Glutamate + Dihydropteroate => ADP + Phosphate + H+ + Dihydrofolate | cytosol | 6.3.2.12 | peg.4922 | -
5,6,7,8-Tetrahydrofolate:NADP+ oxidoreductase | NADP + Tetrahydrofolate <=> NADPH + H+ + Dihydrofolate | cytosol | 1.5.1.3 | peg.2625 | -
Dihydrofolate:NADP+ oxidoreductase | NADP + Dihydrofolate <=> NADPH + H+ + Folate | cytosol | 1.5.1.3 | peg.2625 | -
2'-Deoxyguanosine 5'-triphosphate pyrophosphohydrolase | H2O + dGTP => PPi + dGMP | cytosol | 3.6.1.19 | peg.5307 | -
5,10-Methylenetetrahydrofolate:glycine hydroxymethyltransferase | H2O + Glycine + 5-10-Methylenetetrahydrofolate <=> L-Serine + Tetrahydrofolate | cytosol | 2.1.2.1 | (peg.1427) or (peg.3021) | -
Tetrahydrofolate:L-glutamate gamma-ligase (ADP-forming) | ATP + L-Glutamate + Tetrahydrofolate => ADP + Phosphate + H+ + THF-L-glutamate | cytosol | 6.3.2.17 | peg.4922 | -
Formate:tetrahydrofolate ligase (ADP-forming) | ATP + Formate + Tetrahydrofolate <=> ADP + Phosphate + 10-Formyltetrahydrofolate | cytosol | 3.5.4.9 | peg.5028 | -
XTP pyrophosphohydrolase | H2O + XTP => PPi + XMP | cytosol | 3.6.1.19 | peg.5307 | -
5,10-methylenetetrahydrofolate:NADP+ oxidoreductase | NADP + 5-10-Methylenetetrahydrofolate <=> NADPH + 5-10-Methenyltetrahydrofolate | cytosol | 1.5.1.5 | peg.4912 | -
chorismate:L-glutamine aminotransferase | L-Glutamine + Chorismate <=> L-Glutamate + ADC | cytosol | 2.6.1.85 | (peg.2513) or (peg.4679) or (peg.4760) | -
4-amino-4-deoxychorismate pyruvate-lyase | ADC => Pyruvate + H+ + ABEE | cytosol | 4.1.3.38 | peg.3436 | -
2'-Deoxyinosine-5'-triphosphate pyrophosphohydrolase | H2O + dITP => PPi + dIMP | cytosol | 3.6.1.19 | peg.5307 | -
Uridine triphosphate pyrophosphohydrolase | H2O + UTP => PPi + UMP | cytosol | 3.6.1.8 | peg.5307 | -
dUTP nucleotidohydrolase | H2O + dUTP => PPi + dUMP | cytosol | 3.6.1.19 | peg.5307 | -
Guanosine 5'-triphosphate pyrophosphohydrolase | H2O + GTP => PPi + GMP | cytosol | 3.6.1.8 | peg.5307 | -
Inosine 5'-triphosphate pyrophosphohydrolase | H2O + ITP => PPi + IMP | cytosol | 3.6.1.8 | peg.5307 | -

Genes: peg.2834, peg.3436, peg.2663, peg.5307, peg.1427, peg.3021, peg.4912, peg.4922, peg.2664, peg.5390, peg.5028, peg.2513, peg.4679, peg.4760, peg.2625

Subsystem: Folate Biosynthesis